# Other glycan degradation - Aggregatibacter actinomycetemcomitans D7S-1
KEGG pathway aan00511
Organism: Aggregatibacter actinomycetemcomitans D7S-1 (Prokaryotes > Bacteria > other Gammaproteobacteria > Aggregatibacter)
Projected from a reference pathway through KEGG orthologs, so not all of it need apply to this organism.
Class: Metabolism > Glycan biosynthesis and metabolism

## Genes
- D7S_01563: molecular chaperone TorD [K12373; EC 3.2.1.52]
